Pathway: Nitrogen cycle - Alteromonas mediterranea 615
KEGG pathway amh01310
Organism: Alteromonas mediterranea 615 (Prokaryotes > Bacteria > other Gammaproteobacteria > Alteromonas)
Projected from a reference pathway through KEGG orthologs, so not all of it need apply to this organism.
Class: Pathway map

Dissimilatory nitrate reduction, nitrate => ammonia (module M00530, complete in this genome):
Step 1: Nitrate => Nitrite. Nitrite + Acceptor + H2O <=> Nitrate + Reduced acceptor (R00798, EC 1.7.99.-). Catalysed by nitrate reductase / nitrite oxidoreductase, alpha subunit: narG (I633_19870); nitrate reductase / nitrite oxidoreductase, beta subunit: narH (I633_19865); assimilatory nitrate reductase catalytic subunit: I633_03355; nitrate reductase gamma subunit: I633_19855. Alternatively: Nitrate + Hydroquinone <=> Nitrite + Quinone + H2O (R09497, EC 1.7.5.1). Catalysed by nitrate reductase / nitrite oxidoreductase, alpha subunit: narG; nitrate reductase / nitrite oxidoreductase, beta subunit: narH; nitrate reductase gamma subunit: I633_19855.
Step 2: Nitrite => Ammonia. Ammonia + 3 NAD+ + 2 H2O <=> Nitrite + 3 NADH + 3 H+ (R00787, EC 1.7.1.15). Catalysed by nitrite reductase (NADH) large subunit: I633_03345; nitrite reductase (NADH) small subunit: I633_03350.

Modules complete in this genome:
  Dissimilatory nitrate reduction, nitrate => ammonia (M00530)
